Pathway: Degradation of aromatic compounds - Xanthomonas citri pv. citri MN11
KEGG pathway xcr01220
Organism: Xanthomonas citri pv. citri MN11 (Prokaryotes > Bacteria > other Gammaproteobacteria > Xanthomonas)
Projected from a reference pathway through KEGG orthologs, so not all of it need apply to this organism.
Class: Pathway map

Microorganisms are known to be capable of degrading diverse chemical substances including man-made chemicals in the environment that are mostly aromatic compounds. This diagram illustrates combination patterns of reaction modules for biodegradation of aromatic compounds, consisting of three main types of ring dihydroxylation modules, followed by meta- or ortho-cleavage modules, together with an optional preprocessing module for converting methyl group to carboxyl group on the aromatic ring.

## Reactions
2-Hydroxy-2,4-pentadienoate => 4-Hydroxy-2-oxopentanoate. 2-Hydroxy-2,4-pentadienoate + H2O <=> 4-Hydroxy-2-oxopentanoate (R02601, EC 4.2.1.80). Catalysed by 2-keto-4-pentenoate hydratase: J163_00275.
trans-Cinnamate => cis-3-(3-Carboxyethenyl)-3,5-cyclohexadiene-1,2-diol. trans-Cinnamate + Oxygen + NADH + H+ <=> cis-3-(3-Carboxyethenyl)-3,5-cyclohexadiene-1,2-diol + NAD+ (R06783, EC 1.14.12.19). Catalysed by 3-phenylpropionate/trans-cinnamate dioxygenase ferredoxin component: J163_03100.
p-Tolualdehyde => Toluate. p-Tolualdehyde + NADP+ + H2O <=> Toluate + NADPH + H+ (R05289, EC 1.2.1.28). Catalysed by benzaldehyde dehydrogenase (NAD): J163_00471.
2-Methylbenzaldehyde => o-Toluate. 2-Methylbenzaldehyde + NADP+ + H2O <=> o-Toluate + NADPH + H+ (R05663, EC 1.2.1.28). Catalysed by benzaldehyde dehydrogenase (NAD): J163_00471.
3-Methylbenzaldehyde => m-Methylbenzoate. 3-Methylbenzaldehyde + NADP+ + H2O <=> m-Methylbenzoate + NADPH + H+ (R05664, EC 1.2.1.28). Catalysed by benzaldehyde dehydrogenase (NAD): J163_00471.
2-Oxo-2,3-dihydrofuran-5-acetate => 3-Oxoadipate. 2-Oxo-2,3-dihydrofuran-5-acetate + H2O <=> 3-Oxoadipate (R02991, EC 3.1.1.24). Catalysed by 3-oxoadipate enol-lactonase: J163_00488.
Benzaldehyde => Benzoate. Benzaldehyde + NAD+ + H2O <=> Benzoate + NADH + H+ (R01419, EC 1.2.1.28). Catalysed by benzaldehyde dehydrogenase (NAD): J163_00471.
3,4-Dihydroxybenzoate => 3-Carboxy-cis,cis-muconate. 3,4-Dihydroxybenzoate + Oxygen <=> 3-Carboxy-cis,cis-muconate (R01631, EC 1.13.11.3). Catalysed by protocatechuate 3,4-dioxygenase, alpha subunit: J163_00486; protocatechuate 3,4-dioxygenase, beta subunit: J163_00485.
3-Carboxy-cis,cis-muconate => 2-Carboxy-2,5-dihydro-5-oxofuran-2-acetate. 2-Carboxy-2,5-dihydro-5-oxofuran-2-acetate <=> 3-Carboxy-cis,cis-muconate (R03307, EC 5.5.1.2). Catalysed by 3-carboxy-cis,cis-muconate cycloisomerase: J163_00487.
2-Carboxy-2,5-dihydro-5-oxofuran-2-acetate => 2-Oxo-2,3-dihydrofuran-5-acetate. 2-Carboxy-2,5-dihydro-5-oxofuran-2-acetate <=> 2-Oxo-2,3-dihydrofuran-5-acetate + CO2 (R03470, EC 4.1.1.44). Catalysed by 4-carboxymuconolactone decarboxylase: J163_00489.
4-Hydroxybenzoate => 3,4-Dihydroxybenzoate. 4-Hydroxybenzoate + Oxygen + NADPH + H+ <=> 3,4-Dihydroxybenzoate + NADP+ + H2O (R01298, EC 1.14.13.2). Catalysed by p-hydroxybenzoate 3-monooxygenase: J163_00473.
3-Hydroxybenzaldehyde => 3-Hydroxybenzoate. 3-Hydroxybenzaldehyde + NAD+ + H2O <=> 3-Hydroxybenzoate + NADH + H+ (R07667, EC 1.2.1.28). Catalysed by benzaldehyde dehydrogenase (NAD): J163_00471.
epsilon-Caprolactone => 6-Hydroxyhexanoic acid. epsilon-Caprolactone + H2O <=> 6-Hydroxyhexanoic acid (R03751, EC 3.1.1.17). Catalysed by gluconolactonase: J163_00666, J163_04379.
Phenylpropanoate => cis-3-(Carboxy-ethyl)-3,5-cyclo-hexadiene-1,2-diol. Phenylpropanoate + Oxygen + NADH + H+ <=> cis-3-(Carboxy-ethyl)-3,5-cyclo-hexadiene-1,2-diol + NAD+ (R06782, EC 1.14.12.19). Catalysed by 3-phenylpropionate/trans-cinnamate dioxygenase ferredoxin component: J163_03100.
1-Hydroxymethylnaphthalene => 1-Naphthaldehyde. 1-Hydroxymethylnaphthalene + NAD+ <=> 1-Naphthaldehyde + NADH + H+ (R06917, EC 1.1.1.1). Catalysed by S-(hydroxymethyl)glutathione dehydrogenase / alcohol dehydrogenase: J163_00769, J163_00853.
(2-Naphthyl)methanol => 2-Naphthaldehyde. (2-Naphthyl)methanol + NAD+ <=> 2-Naphthaldehyde + NADH + H+ (R06927, EC 1.1.1.1). Catalysed by S-(hydroxymethyl)glutathione dehydrogenase / alcohol dehydrogenase: J163_00769, J163_00853.
